Lactobacillus plantarum strain RI-189 (Tjmoutinho/Lactobacillus): Pantothenate and CoA biosynthesis
Organism: Lactiplantibacillus plantarum
11 reactions and 8 genes.
The model file names no subsystems; reactions are grouped by the subsystem or pathway that their identifiers have in BiGG, VMH, KEGG or MetaCyc, so a group may be only a fragment of its pathway.

1. ATP:pantothenate 4'-phosphotransferase, EC 2.7.1.33
   ATP + PAN <-> ADP + H+ + 4-phosphopantothenate  (cytosol)
   Genes: 1590_._362_._peg_._1789 or 1590_._362_._peg_._1789

2. (R)-4'-Phosphopantothenate:L-cysteine ligase, EC 6.3.2.5
   CTP + L-Cysteine + 4-phosphopantothenate -> PPi + CMP + 2 H+ + (R)-4'-Phosphopantothenoyl-L-cysteine  (cytosol)
   Genes: 1590_._362_._peg_._1551

3. ATP:pantothenate 4'-phosphotransferase, EC 2.7.1.33
   ATP + N-Pantothenoylcysteine <-> ADP + H+ + (R)-4'-Phosphopantothenoyl-L-cysteine  (cytosol)
   Genes: 1590_._362_._peg_._1789

4. N-[(R)-4'-Phosphopantothenoyl]-L-cysteine carboxy-lyase, EC 4.1.1.36
   H+ + (R)-4'-Phosphopantothenoyl-L-cysteine -> CO2 + Phosphopantetheine  (cytosol)
   Genes: 1590_._362_._peg_._1551 and 1590_._362_._peg_._1551

5. ATP:pantetheine-4'-phosphate adenylyltransferase, EC 2.7.7.3
   ATP + Phosphopantetheine <-> PPi + Dephospho-CoA  (cytosol)
   Genes: 1590_._362_._peg_._2114

6. ATP:dephospho-CoA 3'-phosphotransferase, EC 2.7.1.24
   ATP + Dephospho-CoA -> ADP + CoA + H+  (cytosol)
   Genes: 1590_._362_._peg_._2934

7. ATP:pantothenate 4'-phosphotransferase, EC 2.7.1.33, 2.7.1.34
   ATP + Pantetheine <-> ADP + H+ + Phosphopantetheine  (cytosol)
   Genes: 1590_._362_._peg_._1789

8. (R)-4'-Phosphopantothenate:L-cysteine ligase, EC 6.3.2.5, 6.3.2.51
   ATP + L-Cysteine + 4-phosphopantothenate -> PPi + AMP + 2 H+ + (R)-4'-Phosphopantothenoyl-L-cysteine  (cytosol)
   Genes: 1590_._362_._peg_._1551

9. (R)-Pantoate:NADP+ 2-oxidoreductase, EC 1.1.1.169
   NADP + Pantoate <-> NADPH + H+ + 2-Dehydropantoate  (cytosol)
   Genes: (1590_._362_._peg_._1441 or 1590_._362_._peg_._2089 or 1590_._362_._peg_._33) or (1590_._362_._peg_._1441 or 1590_._362_._peg_._2089 or 1590_._362_._peg_._33)

10. 5,10-Methylenetetrahydrofolate:3-methyl-2-oxobutanoate hydroxymethyltransferase, EC 2.1.2.11
   H2O + 3-Methyl-2-oxobutanoate + 5-10-Methylenetetrahydrofolate <-> Tetrahydrofolate + 2-Dehydropantoate  (cytosol)
   Genes: 1590_._362_._peg_._1501

11. CoA:apo-[acyl-carrier-protein] pantetheinephosphotransferase, EC 2.7.8.-, 2.7.8.7
   CoA + apo-ACP -> Adenosine 3-5-bisphosphate + ACP  (cytosol)